One subsystem of Andres (Talon-Jost/SynCom), a genome-scale metabolic model of an organism or community that the file does not name: 79 reactions and 42 genes.

1. 2,5-dioxopentanoate:NADP+ 5-oxidoreductase, EC 1.2.1.26
   H2O + NADP + 2,5-Dioxopentanoate <-> 2 H+ + 2-Oxoglutarate + NADPH  (cytosol)
   Genes: gnl_DSMZ_unitig_0_quiver_consensus_1266793_1265372 or gnl_DSMZ_unitig_0_quiver_consensus_1271596_1270181 or gnl_DSMZ_unitig_0_quiver_consensus_2336076_2337554 or gnl_DSMZ_unitig_0_quiver_consensus_240730_242166 or gnl_DSMZ_unitig_0_quiver_consensus_2675802_2677316 or gnl_DSMZ_unitig_0_quiver_consensus_3129301_3130752 or gnl_DSMZ_unitig_0_quiver_consensus_3474543_3475964 or gnl_DSMZ_unitig_0_quiver_consensus_3929091_3930542 or gnl_DSMZ_unitig_0_quiver_consensus_398703_397282 or gnl_DSMZ_unitig_0_quiver_consensus_4062040_4060589 or gnl_DSMZ_unitig_0_quiver_consensus_4098407_4096932 or gnl_DSMZ_unitig_0_quiver_consensus_4192410_4190968 or gnl_DSMZ_unitig_0_quiver_consensus_4339104_4340543 or gnl_DSMZ_unitig_0_quiver_consensus_4456530_4457885 or gnl_DSMZ_unitig_0_quiver_consensus_5575875_5574460 or gnl_DSMZ_unitig_0_quiver_consensus_5932850_5931411 or gnl_DSMZ_unitig_0_quiver_consensus_6231957_6233459 or gnl_DSMZ_unitig_0_quiver_consensus_6529508_6530965 or gnl_DSMZ_unitig_0_quiver_consensus_6630116_6631471 or gnl_DSMZ_unitig_0_quiver_consensus_6859512_6858040 or gnl_DSMZ_unitig_0_quiver_consensus_819159_820610 or gnl_DSMZ_unitig_0_quiver_consensus_839521_840966

2. Ethanol:NAD+ oxidoreductase, EC 1.1.1.1
   NAD + Ethanol <-> H+ + NADH + Acetaldehyde  (cytosol)
   Genes: gnl_DSMZ_unitig_0_quiver_consensus_1353390_1354496

3. Acetaldehyde:NAD+ oxidoreductase, EC 1.2.1.5
   H2O + NAD + Acetaldehyde -> 2 H+ + NADH + Acetate  (cytosol)
   Genes: gnl_DSMZ_unitig_0_quiver_consensus_1266793_1265372 or gnl_DSMZ_unitig_0_quiver_consensus_1271596_1270181 or gnl_DSMZ_unitig_0_quiver_consensus_2336076_2337554 or gnl_DSMZ_unitig_0_quiver_consensus_240730_242166 or gnl_DSMZ_unitig_0_quiver_consensus_2675802_2677316 or gnl_DSMZ_unitig_0_quiver_consensus_3129301_3130752 or gnl_DSMZ_unitig_0_quiver_consensus_3474489_3475952 or gnl_DSMZ_unitig_0_quiver_consensus_3929091_3930542 or gnl_DSMZ_unitig_0_quiver_consensus_398703_397282 or gnl_DSMZ_unitig_0_quiver_consensus_4062040_4060589 or gnl_DSMZ_unitig_0_quiver_consensus_4098407_4096932 or gnl_DSMZ_unitig_0_quiver_consensus_4192410_4190968 or gnl_DSMZ_unitig_0_quiver_consensus_4339104_4340543 or gnl_DSMZ_unitig_0_quiver_consensus_5575875_5574460 or gnl_DSMZ_unitig_0_quiver_consensus_5932850_5931411 or gnl_DSMZ_unitig_0_quiver_consensus_6231957_6233459 or gnl_DSMZ_unitig_0_quiver_consensus_6529508_6530965 or gnl_DSMZ_unitig_0_quiver_consensus_6630116_6631471 or gnl_DSMZ_unitig_0_quiver_consensus_6859512_6858040

4. 3-aminopropanal:NAD+ oxidoreductase, EC 1.2.1.19, 1.5.1.35
   2 H+ + NADH + beta-Alanine <-> H2O + NAD + 3-Aminopropanal  (cytosol)
   Genes: gnl_DSMZ_unitig_0_quiver_consensus_1266793_1265372 or gnl_DSMZ_unitig_0_quiver_consensus_1271596_1270181 or gnl_DSMZ_unitig_0_quiver_consensus_2336076_2337554 or gnl_DSMZ_unitig_0_quiver_consensus_240730_242166 or gnl_DSMZ_unitig_0_quiver_consensus_2675802_2677316 or gnl_DSMZ_unitig_0_quiver_consensus_3129301_3130752 or gnl_DSMZ_unitig_0_quiver_consensus_3474489_3475952 or gnl_DSMZ_unitig_0_quiver_consensus_3929091_3930542 or gnl_DSMZ_unitig_0_quiver_consensus_398703_397282 or gnl_DSMZ_unitig_0_quiver_consensus_4062040_4060589 or gnl_DSMZ_unitig_0_quiver_consensus_4098407_4096932 or gnl_DSMZ_unitig_0_quiver_consensus_4192410_4190968 or gnl_DSMZ_unitig_0_quiver_consensus_4339104_4340543 or gnl_DSMZ_unitig_0_quiver_consensus_5575875_5574460 or gnl_DSMZ_unitig_0_quiver_consensus_5932850_5931411 or gnl_DSMZ_unitig_0_quiver_consensus_6231957_6233459 or gnl_DSMZ_unitig_0_quiver_consensus_6529508_6530965 or gnl_DSMZ_unitig_0_quiver_consensus_6630116_6631471 or gnl_DSMZ_unitig_0_quiver_consensus_6859512_6858040

5. Glycerol:NAD+ oxidoreductase, EC 1.1.1.21, 1.1.1.139
   NAD + Glycerol <-> H+ + NADH + D-Glyceraldehyde  (cytosol)
   Genes: gnl_DSMZ_unitig_0_quiver_consensus_1353390_1354496 or gnl_DSMZ_unitig_0_quiver_consensus_3168040_3167264

6. D-Glyceraldehyde:NAD+ oxidoreductase, EC 1.2.1.3, 1.1.1.70
   H2O + NAD + D-Glyceraldehyde -> 2 H+ + NADH + Glycerate  (cytosol)
   Genes: gnl_DSMZ_unitig_0_quiver_consensus_1266793_1265372 or gnl_DSMZ_unitig_0_quiver_consensus_1271596_1270181 or gnl_DSMZ_unitig_0_quiver_consensus_2336076_2337554 or gnl_DSMZ_unitig_0_quiver_consensus_240730_242166 or gnl_DSMZ_unitig_0_quiver_consensus_2675802_2677316 or gnl_DSMZ_unitig_0_quiver_consensus_3129301_3130752 or gnl_DSMZ_unitig_0_quiver_consensus_3474543_3475964 or gnl_DSMZ_unitig_0_quiver_consensus_3929091_3930542 or gnl_DSMZ_unitig_0_quiver_consensus_398718_397255 or gnl_DSMZ_unitig_0_quiver_consensus_4062040_4060589 or gnl_DSMZ_unitig_0_quiver_consensus_4098407_4096932 or gnl_DSMZ_unitig_0_quiver_consensus_4192410_4190968 or gnl_DSMZ_unitig_0_quiver_consensus_4339104_4340543 or gnl_DSMZ_unitig_0_quiver_consensus_5575875_5574460 or gnl_DSMZ_unitig_0_quiver_consensus_6231957_6233459 or gnl_DSMZ_unitig_0_quiver_consensus_6529508_6530965 or gnl_DSMZ_unitig_0_quiver_consensus_6630116_6631471 or gnl_DSMZ_unitig_0_quiver_consensus_6859512_6858040

7. 4-Aminobutyraldehyde:NAD+ oxidoreductase, EC 1.2.1.3, 1.1.1.70
   H2O + NADP + 4-Aminobutanal -> 2 H+ + NADPH + GABA  (cytosol)
   Genes: gnl_DSMZ_unitig_0_quiver_consensus_1266793_1265372 or gnl_DSMZ_unitig_0_quiver_consensus_1271596_1270181 or gnl_DSMZ_unitig_0_quiver_consensus_2336076_2337554 or gnl_DSMZ_unitig_0_quiver_consensus_240730_242166 or gnl_DSMZ_unitig_0_quiver_consensus_2675802_2677316 or gnl_DSMZ_unitig_0_quiver_consensus_3129301_3130752 or gnl_DSMZ_unitig_0_quiver_consensus_3474543_3475964 or gnl_DSMZ_unitig_0_quiver_consensus_3929091_3930542 or gnl_DSMZ_unitig_0_quiver_consensus_398718_397255 or gnl_DSMZ_unitig_0_quiver_consensus_4062040_4060589 or gnl_DSMZ_unitig_0_quiver_consensus_4098407_4096932 or gnl_DSMZ_unitig_0_quiver_consensus_4192410_4190968 or gnl_DSMZ_unitig_0_quiver_consensus_4339104_4340543 or gnl_DSMZ_unitig_0_quiver_consensus_5575875_5574460 or gnl_DSMZ_unitig_0_quiver_consensus_6231957_6233459 or gnl_DSMZ_unitig_0_quiver_consensus_6529508_6530965 or gnl_DSMZ_unitig_0_quiver_consensus_6630116_6631471 or gnl_DSMZ_unitig_0_quiver_consensus_6859512_6858040

8. Retinol:NAD+ oxidoreductase, EC 1.1.1.105
   NAD + Retinol <-> H+ + NADH + Retinal  (cytosol)
   Genes: gnl_DSMZ_unitig_0_quiver_consensus_1353390_1354496 or gnl_DSMZ_unitig_0_quiver_consensus_3530375_3531217 or gnl_DSMZ_unitig_0_quiver_consensus_3532448_3533281

9. Tryptamine:oxygen oxidoreductase(deaminating)(flavin-containing), EC 1.4.3.4, 1.4.3.9
   H2O + O2 + Tryptamine -> H2O2 + NH3 + Indoleacetaldehyde  (cytosol)
   Genes: gnl_DSMZ_unitig_0_quiver_consensus_1566758_1568098

10. Indole-3-acetaldehyde:NAD+ oxidoreductase, EC 1.2.1.3, 1.1.1.70
   H2O + NAD + Indoleacetaldehyde <-> 2 H+ + NADH + Indoleacetate  (cytosol)
   Genes: gnl_DSMZ_unitig_0_quiver_consensus_1266793_1265372 or gnl_DSMZ_unitig_0_quiver_consensus_1271596_1270181 or gnl_DSMZ_unitig_0_quiver_consensus_2336076_2337554 or gnl_DSMZ_unitig_0_quiver_consensus_240730_242166 or gnl_DSMZ_unitig_0_quiver_consensus_2675802_2677316 or gnl_DSMZ_unitig_0_quiver_consensus_3129301_3130752 or gnl_DSMZ_unitig_0_quiver_consensus_3474543_3475964 or gnl_DSMZ_unitig_0_quiver_consensus_3929091_3930542 or gnl_DSMZ_unitig_0_quiver_consensus_398718_397255 or gnl_DSMZ_unitig_0_quiver_consensus_4062040_4060589 or gnl_DSMZ_unitig_0_quiver_consensus_4098407_4096932 or gnl_DSMZ_unitig_0_quiver_consensus_4192410_4190968 or gnl_DSMZ_unitig_0_quiver_consensus_4339104_4340543 or gnl_DSMZ_unitig_0_quiver_consensus_5575875_5574460 or gnl_DSMZ_unitig_0_quiver_consensus_6231957_6233459 or gnl_DSMZ_unitig_0_quiver_consensus_6529508_6530965 or gnl_DSMZ_unitig_0_quiver_consensus_6630116_6631471 or gnl_DSMZ_unitig_0_quiver_consensus_6859512_6858040

11. UDPglucuronate beta-D-glucuronosyltransferase(acceptor-unspecific), EC 2.4.1.17
   UDPglucuronate + Estrone <-> UDP + Estrone glucuronide  (cytosol)

12. Propane-1,3-diol:NAD+ 1-oxidoreductase, EC 1.1.1.202
   H+ + NADH + Propanal <-> NAD + Optal  (cytosol)
   Genes: gnl_DSMZ_unitig_0_quiver_consensus_1269970_1268834 or gnl_DSMZ_unitig_0_quiver_consensus_1353390_1354496 or gnl_DSMZ_unitig_0_quiver_consensus_1581801_1582934 or gnl_DSMZ_unitig_0_quiver_consensus_2678743_2679873 or gnl_DSMZ_unitig_0_quiver_consensus_3471936_3473072 or gnl_DSMZ_unitig_0_quiver_consensus_6373296_6372193

13. Tyramine:oxygen oxidoreductase(deaminating)(flavin-containing), EC 1.4.3.4, 1.4.3.9
   H2O + O2 + Tyramine -> H2O2 + NH3 + 4-Hydroxyphenylacetaldehyde  (cytosol)
   Genes: gnl_DSMZ_unitig_0_quiver_consensus_1566758_1568098

14. 4-Hydroxyphenylethanol:NAD+ oxidoreductase, EC 1.1.1.1
   NAD + Tyrosol <-> H+ + NADH + 4-Hydroxyphenylacetaldehyde  (cytosol)
   Genes: gnl_DSMZ_unitig_0_quiver_consensus_1353390_1354496

15. UDPglucuronate beta-D-glucuronosyltransferase(acceptor-unspecific), EC 2.4.1.17
   2 H+ + 2 UDPglucuronate + Bilirubin -> 2 UDP + Bilirubin-bisglucuronoside  (cytosol)

16. UDPglucuronate beta-D-glucuronosyltransferase(acceptor-unspecific), EC 2.4.1.17
   UDPglucuronate + Androsterone <-> UDP + Androsterone glucuronide  (cytosol)

17. 17beta-hydroxysteroid UDP-glucuronosyltransferase, EC 2.4.1.17
   UDPglucuronate + Testosterone <-> UDP + Testosterone glucuronide  (cytosol)

18. Aminoacetone:oxygen oxidoreductase(deaminating)(flavin-containing), EC 1.4.3.4, 1.4.3.9
   H2O + O2 + Aminoacetone -> H2O2 + NH3 + 2-Oxopropanal  (cytosol)
   Genes: gnl_DSMZ_unitig_0_quiver_consensus_1566758_1568098

19. 4-[(1R)-2-Amino-1-hydroxyethyl]-1,2-benzenediol:oxygen oxidoreductase(deaminating)(flavin-containing), EC 1.4.3.4, 1.4.3.9
   H2O + O2 + Arterenol -> H2O2 + NH3 + 3,4-Dihydroxymandelaldehyde  (cytosol)
   Genes: gnl_DSMZ_unitig_0_quiver_consensus_1566758_1568098

20. 3,4-Dihydroxyphenylethyleneglycol:NAD+ oxidoreductase, EC 1.1.1.1
   NAD + 3,4-Dihydroxyphenylethyleneglycol <-> H+ + NADH + 3,4-Dihydroxymandelaldehyde  (cytosol)
   Genes: gnl_DSMZ_unitig_0_quiver_consensus_1353390_1354496

21. 3,4-Dihydroxymandelaldehyde:NAD+ oxidoreductase, EC 1.2.1.5
   H2O + NAD + 3,4-Dihydroxymandelaldehyde <-> 2 H+ + NADH + Dihydroxymandelic acid  (cytosol)
   Genes: gnl_DSMZ_unitig_0_quiver_consensus_1266793_1265372 or gnl_DSMZ_unitig_0_quiver_consensus_1271596_1270181 or gnl_DSMZ_unitig_0_quiver_consensus_2336076_2337554 or gnl_DSMZ_unitig_0_quiver_consensus_240730_242166 or gnl_DSMZ_unitig_0_quiver_consensus_2675802_2677316 or gnl_DSMZ_unitig_0_quiver_consensus_3129301_3130752 or gnl_DSMZ_unitig_0_quiver_consensus_3474489_3475952 or gnl_DSMZ_unitig_0_quiver_consensus_3929091_3930542 or gnl_DSMZ_unitig_0_quiver_consensus_398703_397282 or gnl_DSMZ_unitig_0_quiver_consensus_4062040_4060589 or gnl_DSMZ_unitig_0_quiver_consensus_4098407_4096932 or gnl_DSMZ_unitig_0_quiver_consensus_4192410_4190968 or gnl_DSMZ_unitig_0_quiver_consensus_4339104_4340543 or gnl_DSMZ_unitig_0_quiver_consensus_5575875_5574460 or gnl_DSMZ_unitig_0_quiver_consensus_5932850_5931411 or gnl_DSMZ_unitig_0_quiver_consensus_6231957_6233459 or gnl_DSMZ_unitig_0_quiver_consensus_6529508_6530965 or gnl_DSMZ_unitig_0_quiver_consensus_6630116_6631471 or gnl_DSMZ_unitig_0_quiver_consensus_6859512_6858040

22. 4-aminobutanal:NAD+ 1-oxidoreductase, EC 1.2.1.19, 1.5.1.35
   H2O + NAD + 4-Aminobutanal -> 2 H+ + NADH + GABA  (cytosol)
   Genes: gnl_DSMZ_unitig_0_quiver_consensus_1266793_1265372 or gnl_DSMZ_unitig_0_quiver_consensus_1271596_1270181 or gnl_DSMZ_unitig_0_quiver_consensus_2336076_2337554 or gnl_DSMZ_unitig_0_quiver_consensus_240730_242166 or gnl_DSMZ_unitig_0_quiver_consensus_2675802_2677316 or gnl_DSMZ_unitig_0_quiver_consensus_3129301_3130752 or gnl_DSMZ_unitig_0_quiver_consensus_3474543_3475964 or gnl_DSMZ_unitig_0_quiver_consensus_3929091_3930542 or gnl_DSMZ_unitig_0_quiver_consensus_398718_397255 or gnl_DSMZ_unitig_0_quiver_consensus_4062040_4060589 or gnl_DSMZ_unitig_0_quiver_consensus_4098407_4096932 or gnl_DSMZ_unitig_0_quiver_consensus_4192410_4190968 or gnl_DSMZ_unitig_0_quiver_consensus_4339104_4340543 or gnl_DSMZ_unitig_0_quiver_consensus_5575875_5574460 or gnl_DSMZ_unitig_0_quiver_consensus_5932829_5931387 or gnl_DSMZ_unitig_0_quiver_consensus_6231957_6233459 or gnl_DSMZ_unitig_0_quiver_consensus_6529508_6530965 or gnl_DSMZ_unitig_0_quiver_consensus_6630116_6631471 or gnl_DSMZ_unitig_0_quiver_consensus_6859512_6858040

23. Phenylethylalcohol:NAD+ oxidoreductase, EC 1.1.1.1
   NAD + 2-phenylethanol <-> H+ + NADH + alpha-Tolualdehyde  (cytosol)
   Genes: gnl_DSMZ_unitig_0_quiver_consensus_1353390_1354496

24. Phenethylamine:oxygen oxidoreductase (deaminating), EC 1.4.3.4, 1.4.3.9
   H2O + O2 + Phenethylamine -> H2O2 + NH3 + alpha-Tolualdehyde  (cytosol)
   Genes: gnl_DSMZ_unitig_0_quiver_consensus_1566758_1568098

25. rxn02078, EC 2.4.1.17
   H+ + UDPglucuronate + Tretin M -> UDP + Retinoyl glucuronide  (cytosol)

26. 5-Hydroxytryptamine:oxygen oxidoreductase(deaminating)(flavin-containing), EC 1.4.3.4, 1.4.3.9
   H2O + O2 + Serotonin -> H2O2 + NH3 + 5-Hydroxyindoleacetaldehyde  (cytosol)
   Genes: gnl_DSMZ_unitig_0_quiver_consensus_1566758_1568098

27. 5-Hydroxyindoleacetaldehyde:NAD+ oxidoreductase, EC 1.2.1.3, 1.1.1.70
   H2O + NAD + 5-Hydroxyindoleacetaldehyde <-> 2 H+ + NADH + 5-Hydroxyindoleacetate  (cytosol)
   Genes: gnl_DSMZ_unitig_0_quiver_consensus_1266793_1265372 or gnl_DSMZ_unitig_0_quiver_consensus_1271596_1270181 or gnl_DSMZ_unitig_0_quiver_consensus_2336076_2337554 or gnl_DSMZ_unitig_0_quiver_consensus_240730_242166 or gnl_DSMZ_unitig_0_quiver_consensus_2675802_2677316 or gnl_DSMZ_unitig_0_quiver_consensus_3129301_3130752 or gnl_DSMZ_unitig_0_quiver_consensus_3474543_3475964 or gnl_DSMZ_unitig_0_quiver_consensus_3929091_3930542 or gnl_DSMZ_unitig_0_quiver_consensus_398718_397255 or gnl_DSMZ_unitig_0_quiver_consensus_4062040_4060589 or gnl_DSMZ_unitig_0_quiver_consensus_4098407_4096932 or gnl_DSMZ_unitig_0_quiver_consensus_4192410_4190968 or gnl_DSMZ_unitig_0_quiver_consensus_4339104_4340543 or gnl_DSMZ_unitig_0_quiver_consensus_5575875_5574460 or gnl_DSMZ_unitig_0_quiver_consensus_6231957_6233459 or gnl_DSMZ_unitig_0_quiver_consensus_6529508_6530965 or gnl_DSMZ_unitig_0_quiver_consensus_6630116_6631471 or gnl_DSMZ_unitig_0_quiver_consensus_6859512_6858040

28. 4-[(1R)-1-Hydroxy-2-(methylamino)ethyl]-1,2-benzenediol:oxygen oxidoreductase(deaminating)(flavin-containing), EC 1.4.3.4, 1.4.3.9
   H2O + O2 + L-Adrenaline -> H2O2 + 3,4-Dihydroxymandelaldehyde + Methanamine  (cytosol)
   Genes: gnl_DSMZ_unitig_0_quiver_consensus_1566758_1568098

29. 2-Propyn-1-al:NAD+ oxidoreductase, EC 1.2.1.3, 1.1.1.70
   H2O + NAD + 2-Propyn-1-al <-> 2 H+ + NADH + Propynoate  (cytosol)
   Genes: gnl_DSMZ_unitig_0_quiver_consensus_1266793_1265372 or gnl_DSMZ_unitig_0_quiver_consensus_1271596_1270181 or gnl_DSMZ_unitig_0_quiver_consensus_2336076_2337554 or gnl_DSMZ_unitig_0_quiver_consensus_240730_242166 or gnl_DSMZ_unitig_0_quiver_consensus_2675802_2677316 or gnl_DSMZ_unitig_0_quiver_consensus_3129301_3130752 or gnl_DSMZ_unitig_0_quiver_consensus_3474543_3475964 or gnl_DSMZ_unitig_0_quiver_consensus_3929091_3930542 or gnl_DSMZ_unitig_0_quiver_consensus_398718_397255 or gnl_DSMZ_unitig_0_quiver_consensus_4062040_4060589 or gnl_DSMZ_unitig_0_quiver_consensus_4098407_4096932 or gnl_DSMZ_unitig_0_quiver_consensus_4192410_4190968 or gnl_DSMZ_unitig_0_quiver_consensus_4339104_4340543 or gnl_DSMZ_unitig_0_quiver_consensus_5575875_5574460 or gnl_DSMZ_unitig_0_quiver_consensus_6231957_6233459 or gnl_DSMZ_unitig_0_quiver_consensus_6529508_6530965 or gnl_DSMZ_unitig_0_quiver_consensus_6630116_6631471 or gnl_DSMZ_unitig_0_quiver_consensus_6859512_6858040

30. D-Glucuronolactone:NAD+ oxidoreductase, EC 1.2.1.3, 1.1.1.70
   2 H2O + NAD + Glucurone -> 3 H+ + NADH + D-Glucarate  (cytosol)
   Genes: gnl_DSMZ_unitig_0_quiver_consensus_1266793_1265372 or gnl_DSMZ_unitig_0_quiver_consensus_1271596_1270181 or gnl_DSMZ_unitig_0_quiver_consensus_2336076_2337554 or gnl_DSMZ_unitig_0_quiver_consensus_240730_242166 or gnl_DSMZ_unitig_0_quiver_consensus_2675802_2677316 or gnl_DSMZ_unitig_0_quiver_consensus_3129301_3130752 or gnl_DSMZ_unitig_0_quiver_consensus_3474543_3475964 or gnl_DSMZ_unitig_0_quiver_consensus_3929091_3930542 or gnl_DSMZ_unitig_0_quiver_consensus_398718_397255 or gnl_DSMZ_unitig_0_quiver_consensus_4062040_4060589 or gnl_DSMZ_unitig_0_quiver_consensus_4098407_4096932 or gnl_DSMZ_unitig_0_quiver_consensus_4192410_4190968 or gnl_DSMZ_unitig_0_quiver_consensus_4339104_4340543 or gnl_DSMZ_unitig_0_quiver_consensus_5575875_5574460 or gnl_DSMZ_unitig_0_quiver_consensus_6231957_6233459 or gnl_DSMZ_unitig_0_quiver_consensus_6529508_6530965 or gnl_DSMZ_unitig_0_quiver_consensus_6630116_6631471 or gnl_DSMZ_unitig_0_quiver_consensus_6859512_6858040

31. UDPglucuronate beta-D-glucuronosyltransferase(acceptor-unspecific), EC 2.4.1.17
   UDPglucuronate + Estradiol <-> UDP + Estradiol-17beta 3-glucuronide  (cytosol)

32. 4-Trimethylammoniobutanal:NAD+ 1-oxidoreductase, EC 1.2.1.47
   H2O + NAD + 4-Trimethylammoniobutanal <-> 2 H+ + NADH + gamma-butyrobetaine  (cytosol)
   Genes: gnl_DSMZ_unitig_0_quiver_consensus_1266793_1265372 or gnl_DSMZ_unitig_0_quiver_consensus_1271599_1270178 or gnl_DSMZ_unitig_0_quiver_consensus_2336076_2337554 or gnl_DSMZ_unitig_0_quiver_consensus_240730_242166 or gnl_DSMZ_unitig_0_quiver_consensus_2675802_2677316 or gnl_DSMZ_unitig_0_quiver_consensus_3129301_3130752 or gnl_DSMZ_unitig_0_quiver_consensus_3474543_3475964 or gnl_DSMZ_unitig_0_quiver_consensus_3929091_3930542 or gnl_DSMZ_unitig_0_quiver_consensus_398703_397282 or gnl_DSMZ_unitig_0_quiver_consensus_4062040_4060589 or gnl_DSMZ_unitig_0_quiver_consensus_4098407_4096932 or gnl_DSMZ_unitig_0_quiver_consensus_4192410_4190968 or gnl_DSMZ_unitig_0_quiver_consensus_4339101_4340543 or gnl_DSMZ_unitig_0_quiver_consensus_4456539_4457882 or gnl_DSMZ_unitig_0_quiver_consensus_5575875_5574460 or gnl_DSMZ_unitig_0_quiver_consensus_5932829_5931387 or gnl_DSMZ_unitig_0_quiver_consensus_6231957_6233459 or gnl_DSMZ_unitig_0_quiver_consensus_6529508_6530965 or gnl_DSMZ_unitig_0_quiver_consensus_6630116_6631471 or gnl_DSMZ_unitig_0_quiver_consensus_6859512_6858040 or gnl_DSMZ_unitig_0_quiver_consensus_839521_840966

33. (S)-Methylmalonate semialdehyde:NAD+ oxidoreductase, EC 1.2.1.3, 1.1.1.70
   H2O + NAD + 3-Oxo-2-methylpropanoate <-> 2 H+ + NADH + Methylmalonate  (cytosol)
   Genes: gnl_DSMZ_unitig_0_quiver_consensus_1266793_1265372 or gnl_DSMZ_unitig_0_quiver_consensus_1271596_1270181 or gnl_DSMZ_unitig_0_quiver_consensus_2336076_2337554 or gnl_DSMZ_unitig_0_quiver_consensus_240730_242166 or gnl_DSMZ_unitig_0_quiver_consensus_2675802_2677316 or gnl_DSMZ_unitig_0_quiver_consensus_3129301_3130752 or gnl_DSMZ_unitig_0_quiver_consensus_3474543_3475964 or gnl_DSMZ_unitig_0_quiver_consensus_3929091_3930542 or gnl_DSMZ_unitig_0_quiver_consensus_398718_397255 or gnl_DSMZ_unitig_0_quiver_consensus_4062040_4060589 or gnl_DSMZ_unitig_0_quiver_consensus_4098407_4096932 or gnl_DSMZ_unitig_0_quiver_consensus_4192410_4190968 or gnl_DSMZ_unitig_0_quiver_consensus_4339104_4340543 or gnl_DSMZ_unitig_0_quiver_consensus_5575875_5574460 or gnl_DSMZ_unitig_0_quiver_consensus_6231957_6233459 or gnl_DSMZ_unitig_0_quiver_consensus_6529508_6530965 or gnl_DSMZ_unitig_0_quiver_consensus_6630116_6631471 or gnl_DSMZ_unitig_0_quiver_consensus_6859512_6858040

34. N-Acetylputrescine:oxygen oxidoreductase(deaminating)(flavin-containing), EC 1.4.3.4, 1.4.3.9
   H2O + O2 + N-Acetylputrescine -> H2O2 + NH3 + N4-Acetylaminobutanal  (cytosol)
   Genes: gnl_DSMZ_unitig_0_quiver_consensus_1566758_1568098

35. N4-Acetylaminobutanal:NAD+ oxidoreductase, EC 1.2.1.3, 1.1.1.70
   H2O + NAD + N4-Acetylaminobutanal <-> 2 H+ + NADH + 4-Acetamidobutanoate  (cytosol)
   Genes: gnl_DSMZ_unitig_0_quiver_consensus_1266793_1265372 or gnl_DSMZ_unitig_0_quiver_consensus_1271596_1270181 or gnl_DSMZ_unitig_0_quiver_consensus_2336076_2337554 or gnl_DSMZ_unitig_0_quiver_consensus_240730_242166 or gnl_DSMZ_unitig_0_quiver_consensus_2675802_2677316 or gnl_DSMZ_unitig_0_quiver_consensus_3129301_3130752 or gnl_DSMZ_unitig_0_quiver_consensus_3474543_3475964 or gnl_DSMZ_unitig_0_quiver_consensus_3929091_3930542 or gnl_DSMZ_unitig_0_quiver_consensus_398718_397255 or gnl_DSMZ_unitig_0_quiver_consensus_4062040_4060589 or gnl_DSMZ_unitig_0_quiver_consensus_4098407_4096932 or gnl_DSMZ_unitig_0_quiver_consensus_4192410_4190968 or gnl_DSMZ_unitig_0_quiver_consensus_4339104_4340543 or gnl_DSMZ_unitig_0_quiver_consensus_5575875_5574460 or gnl_DSMZ_unitig_0_quiver_consensus_6231957_6233459 or gnl_DSMZ_unitig_0_quiver_consensus_6529508_6530965 or gnl_DSMZ_unitig_0_quiver_consensus_6630116_6631471 or gnl_DSMZ_unitig_0_quiver_consensus_6859512_6858040

36. Imidazole acetaldehyde:NAD+ oxidoreductase, EC 1.2.1.3, 1.1.1.70
   H2O + NAD + Imidazole acetaldehyde <-> 2 H+ + NADH + 4-Imidazoleacetate  (cytosol)
   Genes: gnl_DSMZ_unitig_0_quiver_consensus_1266793_1265372 or gnl_DSMZ_unitig_0_quiver_consensus_1271596_1270181 or gnl_DSMZ_unitig_0_quiver_consensus_2336076_2337554 or gnl_DSMZ_unitig_0_quiver_consensus_240730_242166 or gnl_DSMZ_unitig_0_quiver_consensus_2675802_2677316 or gnl_DSMZ_unitig_0_quiver_consensus_3129301_3130752 or gnl_DSMZ_unitig_0_quiver_consensus_3474543_3475964 or gnl_DSMZ_unitig_0_quiver_consensus_3929091_3930542 or gnl_DSMZ_unitig_0_quiver_consensus_398718_397255 or gnl_DSMZ_unitig_0_quiver_consensus_4062040_4060589 or gnl_DSMZ_unitig_0_quiver_consensus_4098407_4096932 or gnl_DSMZ_unitig_0_quiver_consensus_4192410_4190968 or gnl_DSMZ_unitig_0_quiver_consensus_4339104_4340543 or gnl_DSMZ_unitig_0_quiver_consensus_5575875_5574460 or gnl_DSMZ_unitig_0_quiver_consensus_6231957_6233459 or gnl_DSMZ_unitig_0_quiver_consensus_6529508_6530965 or gnl_DSMZ_unitig_0_quiver_consensus_6630116_6631471 or gnl_DSMZ_unitig_0_quiver_consensus_6859512_6858040

37. 4-(2-Aminoethyl)-1,2-benzenediol:oxygen oxidoreductase(deaminating)(flavin-containing), EC 1.4.3.4, 1.4.3.9
   H2O + O2 + Dopamine -> H2O2 + NH3 + Protocatechuatealdehyde  (cytosol)
   Genes: gnl_DSMZ_unitig_0_quiver_consensus_1566758_1568098

38. 3,4-Dihydroxyphenylacetaldehyde:NAD+ oxidoreductase, EC 1.2.1.5
   H2O + NAD + Protocatechuatealdehyde <-> 2 H+ + NADH + Homoprotocatechuate  (cytosol)
   Genes: gnl_DSMZ_unitig_0_quiver_consensus_1266850_1265372 or gnl_DSMZ_unitig_0_quiver_consensus_1271596_1270181 or gnl_DSMZ_unitig_0_quiver_consensus_2336076_2337554 or gnl_DSMZ_unitig_0_quiver_consensus_240730_242166 or gnl_DSMZ_unitig_0_quiver_consensus_2675802_2677316 or gnl_DSMZ_unitig_0_quiver_consensus_3129301_3130752 or gnl_DSMZ_unitig_0_quiver_consensus_3474489_3475952 or gnl_DSMZ_unitig_0_quiver_consensus_3929091_3930542 or gnl_DSMZ_unitig_0_quiver_consensus_398703_397282 or gnl_DSMZ_unitig_0_quiver_consensus_4062040_4060589 or gnl_DSMZ_unitig_0_quiver_consensus_4098407_4096932 or gnl_DSMZ_unitig_0_quiver_consensus_4192410_4190962 or gnl_DSMZ_unitig_0_quiver_consensus_4339104_4340543 or gnl_DSMZ_unitig_0_quiver_consensus_5575875_5574460 or gnl_DSMZ_unitig_0_quiver_consensus_5932829_5931387 or gnl_DSMZ_unitig_0_quiver_consensus_6231957_6233459 or gnl_DSMZ_unitig_0_quiver_consensus_6529499_6530944 or gnl_DSMZ_unitig_0_quiver_consensus_6630116_6631471 or gnl_DSMZ_unitig_0_quiver_consensus_6859512_6858040

39. UDPglucuronate beta-D-glucuronosyltransferase(acceptor-unspecific), EC 2.4.1.17
   UDPglucuronate + Etiocholan-3alpha-ol-17-one <-> UDP + Etiocholan-3alpha-ol-17-one 3-glucuronide  (cytosol)

40. UDPglucuronate beta-D-glucuronosyltransferase(acceptor-unspecific), EC 2.4.1.17
   UDPglucuronate + 2-Methoxyestrone <-> UDP + 2-Methoxyestrone 3-glucuronide  (cytosol)

41. UDPglucuronate beta-D-glucuronosyltransferase(acceptor-unspecific), EC 2.4.1.17
   UDPglucuronate + 2-Methoxyestradiol-17beta <-> UDP + 2-Methoxy-estradiol-17beta 3-glucuronide  (cytosol)

42. N-Methylhistamine:oxygen oxidoreductase (deaminating) (copper-containing), EC 1.4.3.4, 1.4.3.9
   H2O + O2 + 3-Methylhistamine -> H2O2 + NH3 + Methylimidazoleacetaldehyde  (cytosol)
   Genes: gnl_DSMZ_unitig_0_quiver_consensus_1566758_1568098

43. UDPglucuronate beta-D-glucuronosyltransferase(acceptor-unspecific), EC 2.4.1.17
   UDPglucuronate + Estriol <-> UDP + 16-Glucuronide-estriol  (cytosol)

44. rxn03282, EC 1.1.1.1
   NAD + 5beta-Cholestane-3alpha,7alpha,26-triol <-> H+ + NADH + 3alpha,7alpha-Dihydroxy-5beta-cholestan-26-al  (cytosol)
   Genes: gnl_DSMZ_unitig_0_quiver_consensus_1353390_1354496

45. 3alpha,7alpha-Dihydroxy-5beta-cholestan-26-al:NAD+ oxidoreductase, EC 1.2.1.3, 1.1.1.70
   H2O + NAD + 3alpha,7alpha-Dihydroxy-5beta-cholestan-26-al <-> 2 H+ + NADH + 3alpha,7alpha-Dihydroxy-5beta-cholestanate  (cytosol)
   Genes: gnl_DSMZ_unitig_0_quiver_consensus_1266793_1265372 or gnl_DSMZ_unitig_0_quiver_consensus_1271596_1270181 or gnl_DSMZ_unitig_0_quiver_consensus_2336076_2337554 or gnl_DSMZ_unitig_0_quiver_consensus_240730_242166 or gnl_DSMZ_unitig_0_quiver_consensus_2675802_2677316 or gnl_DSMZ_unitig_0_quiver_consensus_3129301_3130752 or gnl_DSMZ_unitig_0_quiver_consensus_3474543_3475964 or gnl_DSMZ_unitig_0_quiver_consensus_3929091_3930542 or gnl_DSMZ_unitig_0_quiver_consensus_398718_397255 or gnl_DSMZ_unitig_0_quiver_consensus_4062040_4060589 or gnl_DSMZ_unitig_0_quiver_consensus_4098407_4096932 or gnl_DSMZ_unitig_0_quiver_consensus_4192410_4190968 or gnl_DSMZ_unitig_0_quiver_consensus_4339104_4340543 or gnl_DSMZ_unitig_0_quiver_consensus_5575875_5574460 or gnl_DSMZ_unitig_0_quiver_consensus_6231957_6233459 or gnl_DSMZ_unitig_0_quiver_consensus_6529508_6530965 or gnl_DSMZ_unitig_0_quiver_consensus_6630116_6631471 or gnl_DSMZ_unitig_0_quiver_consensus_6859512_6858040

46. 3-Methoxytyramine:oxygen oxidoreductase (deaminating) (copper-containing), EC 1.4.3.4, 1.4.3.9
   H2O + O2 + 3-Methoxytyramine -> H2O2 + NH3 + 3-Methoxy-4-hydroxyphenylacetaldehyde  (cytosol)
   Genes: gnl_DSMZ_unitig_0_quiver_consensus_1566758_1568098

47. L-Normetanephrine:oxygen oxidoreductase (deaminating) (copper-containing), EC 1.4.3.4, 1.4.3.9
   H2O + O2 + L-Normetanephrine -> H2O2 + NH3 + 3-Methoxy-4-hydroxyphenylglycolaldehyde  (cytosol)
   Genes: gnl_DSMZ_unitig_0_quiver_consensus_1566758_1568098

48. 3-Methoxy-4-hydroxyphenylglycolaldehyde:NAD+ oxidoreductase, EC 1.2.1.5
   H2O + NAD + 3-Methoxy-4-hydroxyphenylglycolaldehyde <-> 2 H+ + NADH + Vanillylmandelic acid  (cytosol)
   Genes: gnl_DSMZ_unitig_0_quiver_consensus_1266793_1265372 or gnl_DSMZ_unitig_0_quiver_consensus_1271596_1270181 or gnl_DSMZ_unitig_0_quiver_consensus_2336076_2337554 or gnl_DSMZ_unitig_0_quiver_consensus_240730_242166 or gnl_DSMZ_unitig_0_quiver_consensus_2675802_2677316 or gnl_DSMZ_unitig_0_quiver_consensus_3129301_3130752 or gnl_DSMZ_unitig_0_quiver_consensus_3474489_3475952 or gnl_DSMZ_unitig_0_quiver_consensus_3929091_3930542 or gnl_DSMZ_unitig_0_quiver_consensus_398703_397282 or gnl_DSMZ_unitig_0_quiver_consensus_4062040_4060589 or gnl_DSMZ_unitig_0_quiver_consensus_4098407_4096932 or gnl_DSMZ_unitig_0_quiver_consensus_4192410_4190968 or gnl_DSMZ_unitig_0_quiver_consensus_4339104_4340543 or gnl_DSMZ_unitig_0_quiver_consensus_5575875_5574460 or gnl_DSMZ_unitig_0_quiver_consensus_5932850_5931411 or gnl_DSMZ_unitig_0_quiver_consensus_6231957_6233459 or gnl_DSMZ_unitig_0_quiver_consensus_6529508_6530965 or gnl_DSMZ_unitig_0_quiver_consensus_6630116_6631471 or gnl_DSMZ_unitig_0_quiver_consensus_6859512_6858040

49. L-Metanephrine:oxygen oxidoreductase (deaminating) (flavin-containing), EC 1.4.3.4, 1.4.3.9
   H2O + O2 + L-Metanephrine -> H2O2 + Methanamine + 3-Methoxy-4-hydroxyphenylglycolaldehyde  (cytosol)
   Genes: gnl_DSMZ_unitig_0_quiver_consensus_1566758_1568098

50. 3-Hydroxykynurenamine:oxygen oxidoreductase(deaminating)(flavin-containing), EC 1.4.3.4, 1.4.3.9
   O2 + 3-Hydroxykynurenamine -> H2O2 + NH3 + Quinoline-4,8-diol  (cytosol)
   Genes: gnl_DSMZ_unitig_0_quiver_consensus_1566758_1568098

51. 5-Hydroxykynurenamine:oxygen oxidoreductase(deaminating)(flavin-containing), EC 1.4.3.4, 1.4.3.9
   O2 + 5-Hydroxykynurenamine -> H2O2 + NH3 + Quinoline-4,6-diol  (cytosol)
   Genes: gnl_DSMZ_unitig_0_quiver_consensus_1566758_1568098

52. Chloroacetaldehyde:NAD+ oxidoreductase, EC 1.2.1.3, 1.1.1.70
   H2O + NAD + 2-Chloroethanal <-> 2 H+ + NADH + Chloroacetic acid  (cytosol)
   Genes: gnl_DSMZ_unitig_0_quiver_consensus_1266793_1265372 or gnl_DSMZ_unitig_0_quiver_consensus_1271596_1270181 or gnl_DSMZ_unitig_0_quiver_consensus_2336076_2337554 or gnl_DSMZ_unitig_0_quiver_consensus_240730_242166 or gnl_DSMZ_unitig_0_quiver_consensus_2675802_2677316 or gnl_DSMZ_unitig_0_quiver_consensus_3129301_3130752 or gnl_DSMZ_unitig_0_quiver_consensus_3474543_3475964 or gnl_DSMZ_unitig_0_quiver_consensus_3929091_3930542 or gnl_DSMZ_unitig_0_quiver_consensus_398718_397255 or gnl_DSMZ_unitig_0_quiver_consensus_4062040_4060589 or gnl_DSMZ_unitig_0_quiver_consensus_4098407_4096932 or gnl_DSMZ_unitig_0_quiver_consensus_4192410_4190968 or gnl_DSMZ_unitig_0_quiver_consensus_4339104_4340543 or gnl_DSMZ_unitig_0_quiver_consensus_5575875_5574460 or gnl_DSMZ_unitig_0_quiver_consensus_6231957_6233459 or gnl_DSMZ_unitig_0_quiver_consensus_6529508_6530965 or gnl_DSMZ_unitig_0_quiver_consensus_6630116_6631471 or gnl_DSMZ_unitig_0_quiver_consensus_6859512_6858040

53. 3-Methylbutanol:NAD(P) oxidoreductase, EC 1.1.1.1
   NAD + Isoamyl alcohol <-> H+ + NADH + 3-Methylbutanal  (cytosol)
   Genes: gnl_DSMZ_unitig_0_quiver_consensus_1353390_1354496

54. Aldehyde:NAD+ oxidoreductase, EC 1.2.1.3, 1.1.1.70
   H2O + NAD + Perillaldehyde <-> 2 H+ + NADH + Perillic acid  (cytosol)
   Genes: gnl_DSMZ_unitig_0_quiver_consensus_1266793_1265372 or gnl_DSMZ_unitig_0_quiver_consensus_1271596_1270181 or gnl_DSMZ_unitig_0_quiver_consensus_2336076_2337554 or gnl_DSMZ_unitig_0_quiver_consensus_240730_242166 or gnl_DSMZ_unitig_0_quiver_consensus_2675802_2677316 or gnl_DSMZ_unitig_0_quiver_consensus_3129301_3130752 or gnl_DSMZ_unitig_0_quiver_consensus_3474543_3475964 or gnl_DSMZ_unitig_0_quiver_consensus_3929091_3930542 or gnl_DSMZ_unitig_0_quiver_consensus_398718_397255 or gnl_DSMZ_unitig_0_quiver_consensus_4062040_4060589 or gnl_DSMZ_unitig_0_quiver_consensus_4098407_4096932 or gnl_DSMZ_unitig_0_quiver_consensus_4192410_4190968 or gnl_DSMZ_unitig_0_quiver_consensus_4339104_4340543 or gnl_DSMZ_unitig_0_quiver_consensus_5575875_5574460 or gnl_DSMZ_unitig_0_quiver_consensus_6231957_6233459 or gnl_DSMZ_unitig_0_quiver_consensus_6529508_6530965 or gnl_DSMZ_unitig_0_quiver_consensus_6630116_6631471 or gnl_DSMZ_unitig_0_quiver_consensus_6859512_6858040

55. 1-hydroxymethylnaphthalene:NAD+ oxidoreductase, EC 1.1.1.1
   NAD + 1-Naphthalenemethanol <-> H+ + NADH + 1-Naphthaldehyde  (cytosol)
   Genes: gnl_DSMZ_unitig_0_quiver_consensus_1353390_1354496

56. (2-naphthyl)methanol:NAD+ oxidoreductase, EC 1.1.1.1
   NAD + (2-Naphthyl)methanol <-> H+ + NADH + 2-Naphthaldehyde  (cytosol)
   Genes: gnl_DSMZ_unitig_0_quiver_consensus_1353390_1354496

57. Trichloroethanol:NAD+ oxidoreductase, EC 1.1.1.1
   H+ + NADH + Chloral hydrate -> H2O + NAD + Trichloroethanol  (cytosol)
   Genes: gnl_DSMZ_unitig_0_quiver_consensus_1353390_1354496

58. UDP-glucuronate beta-D-glucuronosyltransferase, EC 2.4.1.17
   UDPglucuronate + Trichloroethanol <-> UDP + Urochloralic acid  (cytosol)

59. 3'-Phosphoadenylylsulfate:phenol sulfotransferase, EC 2.8.2.1
   3-phosphoadenylylsulfate + Phenol -> H+ + Adenosine 3-5-bisphosphate + Arylsulfate  (cytosol)
   Genes: gnl_DSMZ_unitig_0_quiver_consensus_282559_283911

60. 1-octanal dehydrogenase (NAD+), EC 1.2.1.3, 1.1.1.70
   H2O + NAD + octanal <-> 2 H+ + NADH + octanoate  (cytosol)
   Genes: gnl_DSMZ_unitig_0_quiver_consensus_1266793_1265372 or gnl_DSMZ_unitig_0_quiver_consensus_1271596_1270181 or gnl_DSMZ_unitig_0_quiver_consensus_2336076_2337554 or gnl_DSMZ_unitig_0_quiver_consensus_240730_242166 or gnl_DSMZ_unitig_0_quiver_consensus_2675802_2677316 or gnl_DSMZ_unitig_0_quiver_consensus_3129301_3130752 or gnl_DSMZ_unitig_0_quiver_consensus_3474543_3475964 or gnl_DSMZ_unitig_0_quiver_consensus_3929091_3930542 or gnl_DSMZ_unitig_0_quiver_consensus_398718_397255 or gnl_DSMZ_unitig_0_quiver_consensus_4062040_4060589 or gnl_DSMZ_unitig_0_quiver_consensus_4098407_4096932 or gnl_DSMZ_unitig_0_quiver_consensus_4192410_4190968 or gnl_DSMZ_unitig_0_quiver_consensus_4339104_4340543 or gnl_DSMZ_unitig_0_quiver_consensus_5575875_5574460 or gnl_DSMZ_unitig_0_quiver_consensus_6231957_6233459 or gnl_DSMZ_unitig_0_quiver_consensus_6529508_6530965 or gnl_DSMZ_unitig_0_quiver_consensus_6630116_6631471 or gnl_DSMZ_unitig_0_quiver_consensus_6859512_6858040

61. fatty aldehyde dehydrogenase, EC 1.2.1.3, 1.1.1.70
   H2O + NAD + 1-Octanal <-> 2 H+ + NADH + octanoate  (cytosol)
   Genes: gnl_DSMZ_unitig_0_quiver_consensus_1266793_1265372 or gnl_DSMZ_unitig_0_quiver_consensus_1271596_1270181 or gnl_DSMZ_unitig_0_quiver_consensus_2336076_2337554 or gnl_DSMZ_unitig_0_quiver_consensus_240730_242166 or gnl_DSMZ_unitig_0_quiver_consensus_2675802_2677316 or gnl_DSMZ_unitig_0_quiver_consensus_3129301_3130752 or gnl_DSMZ_unitig_0_quiver_consensus_3474543_3475964 or gnl_DSMZ_unitig_0_quiver_consensus_3929091_3930542 or gnl_DSMZ_unitig_0_quiver_consensus_398718_397255 or gnl_DSMZ_unitig_0_quiver_consensus_4062040_4060589 or gnl_DSMZ_unitig_0_quiver_consensus_4098407_4096932 or gnl_DSMZ_unitig_0_quiver_consensus_4192410_4190968 or gnl_DSMZ_unitig_0_quiver_consensus_4339104_4340543 or gnl_DSMZ_unitig_0_quiver_consensus_5575875_5574460 or gnl_DSMZ_unitig_0_quiver_consensus_6231957_6233459 or gnl_DSMZ_unitig_0_quiver_consensus_6529508_6530965 or gnl_DSMZ_unitig_0_quiver_consensus_6630116_6631471 or gnl_DSMZ_unitig_0_quiver_consensus_6859512_6858040

62. rxn11787, EC 2.4.1.17
   UDPglucuronate + SN-38 <-> UDP + SN-38G  (cytosol)

63. rxn11789, EC 2.4.1.17
   UDPglucuronate + Codeine <-> UDP + Codeine-6-glucuronide  (cytosol)

64. rxn11790, EC 2.4.1.17
   UDPglucuronate + Morphine <-> UDP + Morphine-3-glucuronide  (cytosol)

65. rxn11791, EC 2.4.1.17
   UDPglucuronate + Morphine <-> UDP + Morphine-6-glucuronide  (cytosol)

66. alcophosphamide:NAD+ oxidoreductase, EC 1.1.1.1
   H+ + NADH + Aldophosphamide <-> NAD + Alcophosphamide  (cytosol)
   Genes: gnl_DSMZ_unitig_0_quiver_consensus_1353390_1354496

67. 2-phenyl-1,3-propanediol monocarbamate:NAD+ oxidoreductase, EC 1.1.1.1
   NAD + 2-Phenyl-1,3-propanediol monocarbamate <-> H+ + NADH + 3-Carbamoyl-2-phenylpropionaldehyde  (cytosol)
   Genes: gnl_DSMZ_unitig_0_quiver_consensus_1353390_1354496

68. 4-hydroxy-5-phenyltetrahydro-1,3-oxazin-2-one:NAD+ oxidoreductase, EC 1.1.1.1
   NAD + 4-Hydroxy-5-phenyltetrahydro-1,3-oxazin-2-one <-> H+ + NADH + 5-Phenyl-1,3-oxazinane-2,4-dione  (cytosol)
   Genes: gnl_DSMZ_unitig_0_quiver_consensus_1353390_1354496

69. didemethylcitalopram:oxygen oxidoreductase(deaminating)(flavin-containing), EC 1.4.3.4, 1.4.3.9
   H2O + O2 + Didemethylcitalopram -> H2O2 + NH3 + Citalopram aldehyde  (cytosol)
   Genes: gnl_DSMZ_unitig_0_quiver_consensus_1566758_1568098

70. Citalopram:oxygen oxidoreductase(deaminating)(flavin-containing), EC 1.4.3.4, 1.4.3.9
   H2O + O2 + Citalopram -> H2O2 + Citalopram aldehyde + (CH3)2NH  (cytosol)
   Genes: gnl_DSMZ_unitig_0_quiver_consensus_1566758_1568098

71. Demethylcitalopram:oxygen oxidoreductase(deaminating)(flavin-containing), EC 1.4.3.4, 1.4.3.9
   H2O + O2 + Demethylcitalopram -> H2O2 + Methanamine + Citalopram aldehyde  (cytosol)
   Genes: gnl_DSMZ_unitig_0_quiver_consensus_1566758_1568098

72. UDPglucuronate beta-D-glucuronosyltransferase (acceptor-unspecific), EC 2.4.1.17
   UDPglucuronate + ROH <-> UDP + Glucuronide  (cytosol)

73. trans-3-Chloro-2-propene-1-ol:NAD+ oxidoreductase, EC 1.1.1.1
   NAD + trans-3-Chloro-2-propene-1-ol <-> H+ + NADH + 3-Chloroallyl aldehyde  (cytosol)
   Genes: gnl_DSMZ_unitig_0_quiver_consensus_1353390_1354496

74. cis-3-Chloro-2-propene-1-ol:NAD+ oxidoreductase, EC 1.1.1.1
   NAD + cis-3-Chloro-2-propene-1-ol <-> H+ + NADH + cis-3-Chloroallyl aldehyde  (cytosol)
   Genes: gnl_DSMZ_unitig_0_quiver_consensus_1353390_1354496

75. UDP-glucuronate glucuronohydrolase, EC 2.4.1.17
   H2O + UDPglucuronate -> UDP + Glucuronate  (cytosol)

76. UDP-glucuronate glucuronohydrolase, EC 2.4.1.17
   H2O + UDPglucuronate -> UDP + beta-D-Glucuronic acid  (cytosol)

77. R09426, EC 2.4.1.17
   UDPglucuronate + 4-(Methylnitrosamino)-1-(3-pyridyl)-1-butanol <-> UDP + 4-(Methylnitrosamino)-1-(3-pyridyl)-1-butanol glucuronide  (cytosol)

78. R09427, EC 2.4.1.17
   H+ + UDPglucuronate + 4-(Methylnitrosamino)-1-(3-pyridyl)-1-butanol <-> UDP + NNAL-N-glucuronide  (cytosol)

79. 3-Butyn-1-al:NAD+ oxidoreductase, EC 1.2.1.3, 1.1.1.70
   H2O + NAD + 3-Butyn-1-al <-> 2 H+ + NADH + 3-Butynoate  (cytosol)
   Genes: gnl_DSMZ_unitig_0_quiver_consensus_1266793_1265372 or gnl_DSMZ_unitig_0_quiver_consensus_1271596_1270181 or gnl_DSMZ_unitig_0_quiver_consensus_2336076_2337554 or gnl_DSMZ_unitig_0_quiver_consensus_240730_242166 or gnl_DSMZ_unitig_0_quiver_consensus_2675802_2677316 or gnl_DSMZ_unitig_0_quiver_consensus_3129301_3130752 or gnl_DSMZ_unitig_0_quiver_consensus_3474543_3475964 or gnl_DSMZ_unitig_0_quiver_consensus_3929091_3930542 or gnl_DSMZ_unitig_0_quiver_consensus_398718_397255 or gnl_DSMZ_unitig_0_quiver_consensus_4062040_4060589 or gnl_DSMZ_unitig_0_quiver_consensus_4098407_4096932 or gnl_DSMZ_unitig_0_quiver_consensus_4192410_4190968 or gnl_DSMZ_unitig_0_quiver_consensus_4339104_4340543 or gnl_DSMZ_unitig_0_quiver_consensus_5575875_5574460 or gnl_DSMZ_unitig_0_quiver_consensus_6231957_6233459 or gnl_DSMZ_unitig_0_quiver_consensus_6529508_6530965 or gnl_DSMZ_unitig_0_quiver_consensus_6630116_6631471 or gnl_DSMZ_unitig_0_quiver_consensus_6859512_6858040

Subsystem: serotonin degradation